Exchange and demand reactions in Homo sapiens
Subsystem of Homo sapiens (SystemsBioinformatics/ecmtool), a genome-scale metabolic model of Homo sapiens. It holds 99 reactions.

Boundary reactions, extracellular space, leaves the system: 3',5'-Cyclic GMP; 3-Methoxytyramine; 4-Pyridoxate; Acetate; Acetaldehyde; Adenine; Adenosine; L-Alanine; L-Ascorbate; Bilirubin monoglucuronide; CAMP C10H11N5O6P; Chloride; Carbon monoxide; CO2; Fe2+; D-Fructose; Fumarate; L-Glutamine; Oxidized glutathione; Bicarbonate; L-Homocysteine; Hypoxanthine; Inosine; Potassium; D-Lactate; L-Lactate; L-Malate; Metanephrine; Sodium; Nicotinamide; Ammonium; L-Normetanephrine; O2; L-Phenylalanine; Putrescine; Pyridoxal; Pyridoxine; Pyruvate; Riboflavin C17H20N4O6; Spermidine; Spermine C10H30N4; Urea CH4N2O; Uridine.
Boundary reactions, extracellular space, closed by default: 5-Amino-4-oxopentanoate; N-Acetylneuraminate; Adrenaline; L-Arginine; Choline C5H14NO; L-Cysteine; Dehydroascorbate; Dopamine; Ethanolamine; D-Galactose; D-Glucosamine; 5 L Glutamyl L alanine C8H13N2O5; Glycine; Glycerol; Hexadecanoate (n-C16:0); Leukotriene A4 cytosol; Leukotriene B4(1-); Linoleic acid (all cis C18:2) n-6; D-Mannose; L-Methionine; Nicotinate; Norepinephrine; Octadecenoate (n-C18:1); Orotate C5H3N2O4; Phosphate; Pyridoxamine; Thiamin; Thiamin monophosphate.
Boundary reactions, extracellular space, both ways: Calcium; H+; H2O; Hydrogen peroxide.
Boundary reactions, extracellular space, enters the system: D-Glucose.
Boundary reactions, cytosol, leaves the system: ADPribose 2'-phosphate; 2-Oxoglutarate; Band membrane protein (universal, erythrocyte -> 2.1,3,4.1); Band membrane protein (methylated, universal, erythrocyte -> 2.1,3,4.1); Formate; 1D myo Inositol 1 3 4 5 tetrakisphosphate C6H8O18P4; 1D-myo-Inositol 1,3,4-trisphosphate; 1D myo Inositol 1 4 5 trisphosphate C6H9O15P3; 1D-myo-Inositol 1,4-bisphosphate; Phosphatidylcholine (homo sapiens, C16:0, C16:0); Phosphatidylcholine (homo sapiens, C16:0, C18:1) cytosol; Phosphatidylcholine (homo sapiens, C16:0, C18:2); Phosphatidylcholine (homo sapiens, C18:1, C18:1); Phosphatidylcholine (homo sapiens, C18:1, C18:2); Phosphatidylcholine (homo sapiens, C18:2, C16:0); Phosphatidylcholine (homo sapiens, C18:2, C18:1); Phosphatidylethanolamine (homo sapiens, C18:1, C18:2); Phosphatidylethanolamine (homo sapiens, C18:2, C16:0); Phosphatidylethanolamine (homo sapiens, C18:2, C18:1).
Boundary reactions, cytosol, both ways: Phosphatidylethanolamine (homo sapiens, C16:0, C16:0); Phosphatidylethanolamine (homo sapiens, C16:0, C18:1); Phosphatidylethanolamine (homo sapiens, C16:0, C18:2); Phosphatidylethanolamine (homo sapiens, C18:1, C18:1).